Carbon fixation in photosynthetic organisms in Flavonifractor sp. An10 (metagenomic species pangenome msp_0276)
Subsystem of Gut microbiome atlas model msp_0276, a genome-scale metabolic model of Flavonifractor sp. An10 (metagenomic species pangenome msp_0276). It holds 3 reactions.
The model file names no subsystems; reactions are grouped by the subsystem or pathway that their identifiers have in BiGG, VMH, KEGG or MetaCyc, so a group may be only a fragment of its pathway.

reaction | equation | compartment | EC | gene rule | PMID
D-Fructose-6-phosphate D-erythrose-4-phosphate-lyase | Phosphate + H+ + D-fructose-6-phosphate => H2O + Acetylphosphate + D-Erythrose4-phosphate | cytosol | 4.1.2.9, 4.1.2.22 | - | -
D-Fructose 6-phosphate:D-glyceraldehyde-3-phosphate glycolaldehyde | D-fructose-6-phosphate + Glyceraldehyde3-phosphate <=> D-Xylulose5-phosphate + D-Erythrose4-phosphate | cytosol | 2.2.1.1 | - | -
Sedoheptulose 1,7-bisphosphate D-glyceraldehyde-3-phosphate-lyase | Sedoheptulose 1,7-bisphosphate <=> Glycerone-phosphate + D-Erythrose4-phosphate | cytosol | 4.1.2.13 | - | -